The Consensus Genome-Scale Metabolic Model of Yeast (ankueken/concordant_complexes): Taurine and hypotaurine metabolism
Organism: Saccharomyces cerevisiae S288C
3 reactions and 3 genes.

- glutathione + L-alanine -> L-cysteinylglycine + L-gamma-glutamyl-L-alanine in the cytoplasm. g-glutamyltransferase, encoded by ECM38.
- H+ + L-glutamate -> CO2 + gamma-aminobutyrate in the cytoplasm. glutamate decarboxylase, encoded by GAD1.
- H2O + L-glutamate + NAD -> 2-oxoglutarate + ammonium + H+ + NADH in the cytoplasm. glutamate dehydrogenase (NAD), encoded by GDH2.

Genes: ECM38, GAD1, GDH2